# Biosynthesis of cofactors - Paracoccus aminovorans (part 1 of 2)
KEGG pathway pamn01240
Organism: Paracoccus aminovorans (Prokaryotes > Bacteria > Alphaproteobacteria > Paracoccus)
The steps and any description are KEGG's general ones. This genome's genes are matched to them by orthology.
Class: Pathway map

[Cobalamin biosynthesis, cobyrinate a,c-diamide => cobalamin (module M00122, complete in this genome)]
(1) Cob(II)yrinate a,c diamide => Adenosyl cobyrinate a,c diamide. 2 ATP + 2 Cob(II)yrinate a,c diamide + [Reduced NADPH---hemoprotein reductase] <=> 2 Triphosphate + 2 Adenosyl cobyrinate a,c diamide + [Oxidized NADPH---hemoprotein reductase] (R12184, EC 2.5.1.17). Catalysed by cob(I)alamin adenosyltransferase: JCM7685_0422; cob(I)alamin adenosyltransferase: cobO (JCM7685_0441).
(2) Adenosyl cobyrinate a,c diamide => Adenosyl cobyrinate hexaamide. Adenosyl cobyrinate a,c diamide + 4 L-Glutamine + 4 ATP + 4 H2O <=> Adenosyl cobyrinate hexaamide + 4 L-Glutamate + 4 Orthophosphate + 4 ADP (R05225, EC 6.3.5.10). Catalysed by adenosylcobyric acid synthase: cobQ (JCM7685_1506).
(3) Adenosyl cobyrinate hexaamide => Adenosyl cobinamide. ATP + Adenosyl cobyrinate hexaamide + (R)-1-Aminopropan-2-ol <=> ADP + Orthophosphate + Adenosyl cobinamide (R07302, EC 6.3.1.10). Catalysed by cobalamin biosynthesis protein CobC: JCM7685_0908; adenosylcobinamide-phosphate synthase: cobD (JCM7685_2179).
(4) Adenosyl cobinamide => Adenosyl cobinamide phosphate. Adenosyl cobinamide + ATP <=> Adenosyl cobinamide phosphate + ADP (R05221, EC 2.7.1.156). Catalysed by adenosylcobinamide kinase / adenosylcobinamide-phosphate guanylyltransferase: JCM7685_1662. Alternatively: Adenosyl cobinamide + GTP <=> Adenosyl cobinamide phosphate + GDP (R06558, EC 2.7.1.156). Catalysed by adenosylcobinamide kinase / adenosylcobinamide-phosphate guanylyltransferase: JCM7685_1662.
  Alternative to steps 3-4: Adenosyl cobyrinate hexaamide => Adenosyl cobinamide phosphate. Adenosyl cobyrinate hexaamide + D-1-Aminopropan-2-ol O-phosphate + ATP <=> Adenosyl cobinamide phosphate + ADP + Orthophosphate (R06529, EC 6.3.1.10). Catalysed by cobalamin biosynthesis protein CobC: JCM7685_0908; adenosylcobinamide-phosphate synthase: cobD.
(5) Adenosyl cobinamide phosphate => Adenosine-GDP-cobinamide. Adenosyl cobinamide phosphate + GTP <=> Adenosine-GDP-cobinamide + Diphosphate (R05222, EC 2.7.7.62). Catalysed by adenosylcobinamide kinase / adenosylcobinamide-phosphate guanylyltransferase: JCM7685_1662.
(6) New starting compound: Dimethylbenzimidazole => N1-(5-Phospho-alpha-D-ribosyl)-5,6-dimethylbenzimidazole. Nicotinate D-ribonucleotide + Dimethylbenzimidazole <=> Nicotinate + N1-(5-Phospho-alpha-D-ribosyl)-5,6-dimethylbenzimidazole + H+ (R04148, EC 2.4.2.21). Catalysed by nicotinate-nucleotide--dimethylbenzimidazole phosphoribosyltransferase: cobT3 (JCM7685_1661).
(7) N1-(5-Phospho-alpha-D-ribosyl)-5,6-dimethylbenzimidazole => alpha-Ribazole. N1-(5-Phospho-alpha-D-ribosyl)-5,6-dimethylbenzimidazole + H2O <=> alpha-Ribazole + Orthophosphate (R04594, EC 3.1.3.73). Catalysed by alpha-ribazole phosphatase: JCM7685_2178.
(8) Adenosine-GDP-cobinamide + alpha-Ribazole => Cobamide coenzyme. Cobamide coenzyme + GMP <=> Adenosine-GDP-cobinamide + alpha-Ribazole (R05223, EC 2.7.8.26). Catalysed by adenosylcobinamide-GDP ribazoletransferase: JCM7685_1660.

[Pimeloyl-ACP biosynthesis, BioC-BioH pathway, malonyl-ACP => pimeloyl-ACP (module M00572, complete in this genome)]
(1) Malonyl-[acyl-carrier protein] => Malonyl-[acp] methyl ester. S-Adenosyl-L-methionine + Malonyl-[acyl-carrier protein] <=> S-Adenosyl-L-homocysteine + Malonyl-[acp] methyl ester (R09543, EC 2.1.1.197). Catalysed by malonyl-CoA O-methyltransferase: bioC (pAMV3p0009).
(2) Malonyl-[acp] methyl ester => 3-Ketoglutaryl-[acp] methyl ester. Malonyl-[acp] methyl ester + Malonyl-[acyl-carrier protein] <=> 3-Ketoglutaryl-[acp] methyl ester + CO2 + Acyl-carrier protein (R10115, EC 2.3.1.179, 2.3.1.41). Catalysed by 3-oxoacyl-[acyl-carrier-protein] synthase I: fabB3 (JCM7685_1930); 3-oxoacyl-[acyl-carrier-protein] synthase II: JCM7685_1014.
(3) 3-Ketoglutaryl-[acp] methyl ester => 3-Hydroxyglutaryl-[acp] methyl ester. 3-Ketoglutaryl-[acp] methyl ester + NADPH + H+ <=> 3-Hydroxyglutaryl-[acp] methyl ester + NADP+ (R10116, EC 1.1.1.100). Catalysed by 3-oxoacyl-[acyl-carrier protein] reductase: fabG1 (JCM7685_1323), fabG3 (JCM7685_2813), pAMV3p0122.
(4) 3-Hydroxyglutaryl-[acp] methyl ester => Enoylglutaryl-[acp] methyl ester. 3-Hydroxyglutaryl-[acp] methyl ester <=> Enoylglutaryl-[acp] methyl ester + H2O (R10117, EC 4.2.1.59). Catalysed by 3-hydroxyacyl-[acyl-carrier-protein] dehydratase: JCM7685_2123.
(5) Enoylglutaryl-[acp] methyl ester => Glutaryl-[acp] methyl ester. Enoylglutaryl-[acp] methyl ester + NADPH + H+ <=> Glutaryl-[acp] methyl ester + NADP+ (R10118, EC 1.3.1.10). Catalysed by enoyl-[acyl-carrier protein] reductase I: fabI1 (JCM7685_1931), fabI3 (JCM7685_2330).
(6) Glutaryl-[acp] methyl ester => 3-Ketopimeloyl-[acp] methyl ester. Glutaryl-[acp] methyl ester + Malonyl-[acyl-carrier protein] <=> 3-Ketopimeloyl-[acp] methyl ester + CO2 + Acyl-carrier protein (R10119, EC 2.3.1.179, 2.3.1.41). Catalysed by 3-oxoacyl-[acyl-carrier-protein] synthase I: fabB3; 3-oxoacyl-[acyl-carrier-protein] synthase II: JCM7685_1014.
(7) 3-Ketopimeloyl-[acp] methyl ester => 3-Hydroxypimeloyl-[acp] methyl ester. 3-Ketopimeloyl-[acp] methyl ester + NADPH + H+ <=> 3-Hydroxypimeloyl-[acp] methyl ester + NADP+ (R10120, EC 1.1.1.100). Catalysed by 3-oxoacyl-[acyl-carrier protein] reductase: fabG1, fabG3, pAMV3p0122.
(8) 3-Hydroxypimeloyl-[acp] methyl ester => Enoylpimeloyl-[acp] methyl ester. 3-Hydroxypimeloyl-[acp] methyl ester <=> Enoylpimeloyl-[acp] methyl ester + H2O (R10121, EC 4.2.1.59). Catalysed by 3-hydroxyacyl-[acyl-carrier-protein] dehydratase: JCM7685_2123.
(9) Enoylpimeloyl-[acp] methyl ester => Pimeloyl-[acyl-carrier protein] methyl ester. Enoylpimeloyl-[acp] methyl ester + NADPH + H+ <=> Pimeloyl-[acyl-carrier protein] methyl ester + NADP+ (R10122, EC 1.3.1.10). Catalysed by enoyl-[acyl-carrier protein] reductase I: fabI1, fabI3.
(10) Pimeloyl-[acyl-carrier protein] methyl ester => Pimeloyl-[acyl-carrier protein]. Pimeloyl-[acyl-carrier protein] methyl ester + H2O <=> Pimeloyl-[acyl-carrier protein] + Methanol (R09725, EC 3.1.1.85). Catalysed by pimeloyl-[acyl-carrier protein] methyl ester esterase: pAMV3p0008.

[Pyrimidine ribonucleotide biosynthesis, UMP => UDP/UTP,CDP/CTP (module M00052, complete in this genome)]
(1) UMP <=> UDP. ATP + UMP <=> ADP + UDP (R00158, EC 2.7.4.22). Catalysed by uridylate kinase: pyrH (JCM7685_1610).
(2) UDP <=> UTP. ATP + UDP <=> ADP + UTP (R00156, EC 2.7.4.6). Catalysed by nucleoside-diphosphate kinase: ndk (JCM7685_2012).
(3) UTP => CTP. ATP + UTP + Ammonia <=> ADP + Orthophosphate + CTP (R00571, EC 6.3.4.2). Catalysed by CTP synthase: pyrG (JCM7685_1504). Alternatively: ATP + UTP + L-Glutamine + H2O <=> ADP + Orthophosphate + CTP + L-Glutamate (R00573, EC 6.3.4.2). Catalysed by CTP synthase: pyrG.
(4) CTP <=> CDP. ATP + CDP <=> ADP + CTP (R00570, EC 2.7.4.6). Catalysed by nucleoside-diphosphate kinase: ndk.

[NAD biosynthesis, aspartate => quinolinate => NAD (module M00115, complete in this genome)]
(1) L-Aspartate => Iminoaspartate. L-Aspartate + Oxygen <=> Iminoaspartate + Hydrogen peroxide (R00481, EC 1.4.3.16). Catalysed by L-aspartate oxidase: nadB (JCM7685_1164).
(2) Iminoaspartate => Quinolinate. Quinolinate + 2 H2O + Orthophosphate <=> Iminoaspartate + Glycerone phosphate (R04292, EC 2.5.1.72). Catalysed by quinolinate synthase: nadA (JCM7685_1163).
(3) Quinolinate => Nicotinate D-ribonucleotide. Nicotinate D-ribonucleotide + Diphosphate + CO2 <=> Quinolinate + 5-Phospho-alpha-D-ribose 1-diphosphate (R03348, EC 2.4.2.19). Catalysed by nicotinate-nucleotide pyrophosphorylase (carboxylating): nadC (JCM7685_1165).
(4) Nicotinate D-ribonucleotide => Deamino-NAD+. ATP + Nicotinate D-ribonucleotide <=> Diphosphate + Deamino-NAD+ (R03005, EC 2.7.7.18). Catalysed by nicotinate-nucleotide adenylyltransferase: nadD (JCM7685_1669).
(5) Deamino-NAD+ => NAD+. ATP + Deamino-NAD+ + Ammonia <=> AMP + Diphosphate + NAD+ (R00189, EC 6.3.1.5). Catalysed by NAD+ synthase: nadE (JCM7685_2627).

[Coenzyme A biosynthesis, pantothenate => CoA (module M00120, complete in this genome)]
(1) Pantothenate => D-4'-Phosphopantothenate. ATP + Pantothenate <=> ADP + D-4'-Phosphopantothenate (R03018, EC 2.7.1.33). Catalysed by type III pantothenate kinase: coaX (JCM7685_0876).
(2) D-4'-Phosphopantothenate => (R)-4'-Phosphopantothenoyl-L-cysteine. CTP + D-4'-Phosphopantothenate + L-Cysteine <=> CMP + Diphosphate + (R)-4'-Phosphopantothenoyl-L-cysteine (R04231, EC 6.3.2.5). Catalysed by phosphopantothenoylcysteine decarboxylase / phosphopantothenate---cysteine ligase: JCM7685_1710.
(3) (R)-4'-Phosphopantothenoyl-L-cysteine => Pantetheine 4'-phosphate. (R)-4'-Phosphopantothenoyl-L-cysteine <=> Pantetheine 4'-phosphate + CO2 (R03269, EC 4.1.1.36). Catalysed by phosphopantothenoylcysteine decarboxylase / phosphopantothenate---cysteine ligase: JCM7685_1710.
(4) Pantetheine 4'-phosphate => Dephospho-CoA. ATP + Pantetheine 4'-phosphate <=> Diphosphate + Dephospho-CoA (R03035, EC 2.7.7.3). Catalysed by pantetheine-phosphate adenylyltransferase: coaD (JCM7685_1133).
(5) Dephospho-CoA => CoA. ATP + Dephospho-CoA <=> ADP + CoA (R00130, EC 2.7.1.24). Catalysed by dephospho-CoA kinase: coaE (JCM7685_0380).

[Biotin biosynthesis, pimeloyl-ACP/CoA => biotin (module M00123, complete in this genome)]
(1) Pimeloyl-[acyl-carrier protein] => 8-Amino-7-oxononanoate. Pimeloyl-[acyl-carrier protein] + L-Alanine <=> 8-Amino-7-oxononanoate + Acyl-carrier protein + CO2 (R10124, EC 2.3.1.47). Catalysed by 8-amino-7-oxononanoate synthase: bioF (pAMV3p0005).
(2) New starting compound: Pimeloyl-CoA => 8-Amino-7-oxononanoate. Pimeloyl-CoA + L-Alanine <=> 8-Amino-7-oxononanoate + CoA + CO2 (R03210, EC 2.3.1.47). Catalysed by 8-amino-7-oxononanoate synthase: bioF.
(3) 8-Amino-7-oxononanoate => 7,8-Diaminononanoate. S-Adenosyl-L-methionine + 8-Amino-7-oxononanoate <=> S-Adenosyl-4-methylthio-2-oxobutanoate + 7,8-Diaminononanoate (R03231, EC 2.6.1.62). Catalysed by adenosylmethionine---8-amino-7-oxononanoate aminotransferase: bioA (pAMV3p0007).
(4) 7,8-Diaminononanoate => Dethiobiotin. ATP + 7,8-Diaminononanoate + CO2 <=> ADP + Orthophosphate + Dethiobiotin (R03182, EC 6.3.3.3). Catalysed by dethiobiotin synthetase: bioD (pAMV3p0006).
(5) Dethiobiotin => Biotin. Dethiobiotin + Sulfur donor + 2 S-Adenosyl-L-methionine + 2 e- + 2 H+ <=> Biotin + 2 L-Methionine + 2 5'-Deoxyadenosine (R01078, EC 2.8.1.6). Catalysed by biotin synthase: bioB (pAMV3p0004).

[Molybdenum cofactor biosynthesis, GTP => molybdenum cofactor (module M00880, complete in this genome)]
(1) GTP => (8S)-3',8-Cyclo-7,8-dihydroguanosine 5'-triphosphate. GTP + S-Adenosyl-L-methionine + Reduced acceptor <=> (8S)-3',8-Cyclo-7,8-dihydroguanosine 5'-triphosphate + 5'-Deoxyadenosine + L-Methionine + Acceptor (R09394, EC 4.1.99.22). Catalysed by GTP 3',8-cyclase: moaA (JCM7685_0849).
(2) (8S)-3',8-Cyclo-7,8-dihydroguanosine 5'-triphosphate => Precursor Z. (8S)-3',8-Cyclo-7,8-dihydroguanosine 5'-triphosphate + H2O <=> Precursor Z + Diphosphate (R11372, EC 4.6.1.17). Catalysed by cyclic pyranopterin monophosphate synthase: moaC (JCM7685_0964).
(3) Precursor Z => Molybdopterin. Precursor Z + 2 Thiocarboxy-[sulfur-carrier protein] <=> Molybdopterin + 2 Sulfur-carrier protein (R09395, EC 2.8.1.12). Catalysed by molybdopterin synthase catalytic subunit: JCM7685_0649.
(4) Molybdopterin => Adenylated molybdopterin. ATP + Molybdopterin <=> Diphosphate + Adenylated molybdopterin (R09726, EC 2.7.7.75). Catalysed by molybdopterin adenylyltransferase: JCM7685_0716.
(5) Adenylated molybdopterin => Molybdoenzyme molybdenum cofactor. Adenylated molybdopterin + Molybdate <=> Molybdoenzyme molybdenum cofactor + AMP + H2O (R09735, EC 2.10.1.1). Catalysed by molybdopterin molybdotransferase: JCM7685_0963.

[Adenine ribonucleotide biosynthesis, IMP => ADP,ATP (module M00049, complete in this genome)]
(1) IMP => N6-(1,2-Dicarboxyethyl)-AMP. GTP + IMP + L-Aspartate <=> GDP + Orthophosphate + N6-(1,2-Dicarboxyethyl)-AMP (R01135, EC 6.3.4.4). Catalysed by adenylosuccinate synthase: purA (JCM7685_2502).
(2) N6-(1,2-Dicarboxyethyl)-AMP => AMP. N6-(1,2-Dicarboxyethyl)-AMP <=> Fumarate + AMP (R01083, EC 4.3.2.2). Catalysed by adenylosuccinate lyase: purB (JCM7685_1147).
(3) AMP => ADP. ATP + AMP <=> 2 ADP (R00127, EC 2.7.4.3). Catalysed by adenylate kinase: adk (JCM7685_2701).
(4) ADP => ATP. ATP + NDP <=> ADP + Nucleoside triphosphate (R00331, EC 2.7.4.6). Catalysed by nucleoside-diphosphate kinase: ndk.

[C1-unit interconversion, prokaryotes (module M00140, complete in this genome)]
(1) Tetrahydrofolate => 5,10-Methylenetetrahydrofolate. 5,10-Methylenetetrahydrofolate + Glycine + H2O <=> Tetrahydrofolate + L-Serine (R00945, EC 2.1.2.1). Catalysed by glycine hydroxymethyltransferase: glyA (JCM7685_1189), glyA (pAMV1p0128).
(2) 5,10-Methylenetetrahydrofolate <=> 5,10-Methenyltetrahydrofolate. 5,10-Methylenetetrahydrofolate + NADP+ <=> 5,10-Methenyltetrahydrofolate + NADPH (R01220, EC 1.5.1.5). Catalysed by methylenetetrahydrofolate dehydrogenase (NADP+) / methenyltetrahydrofolate cyclohydrolase: folD (JCM7685_0294), folD (pAMV1p0124), folD (pAMV3p0472), folD1 (pAMV3p0610).
(3) 5,10-Methenyltetrahydrofolate <=> 10-Formyltetrahydrofolate. 5,10-Methenyltetrahydrofolate + H2O <=> 10-Formyltetrahydrofolate + H+ (R01655, EC 3.5.4.9). Catalysed by methylenetetrahydrofolate dehydrogenase (NADP+) / methenyltetrahydrofolate cyclohydrolase: folD, folD1.
(4) 10-Formyltetrahydrofolate => Tetrahydrofolate. Tetrahydrofolate + Formate + ATP <=> ADP + Orthophosphate + 10-Formyltetrahydrofolate (R00943, EC 6.3.4.3). Catalysed by formate--tetrahydrofolate ligase: JCM7685_1670, fthS (pAMV3p0609).

[Lipoic acid biosynthesis, plants and bacteria, octanoyl-ACP => dihydrolipoyl-E2/H (module M00881, complete in this genome)]
(1) Octanoyl-[acp] => [Lipoyl-carrier protein E2]-N6-octanoyl-L-lysine. Octanoyl-[acp] + Lipoyl-carrier protein E2 <=> [Lipoyl-carrier protein E2]-N6-octanoyl-L-lysine + Acyl-carrier protein (R12427, EC 2.3.1.181). Catalysed by lipoyl(octanoyl) transferase: lipB (JCM7685_2082).
(2) [Lipoyl-carrier protein E2]-N6-octanoyl-L-lysine => Enzyme N6-(dihydrolipoyl)lysine. [Lipoyl-carrier protein E2]-N6-octanoyl-L-lysine + [Fe-S] cluster scaffold protein carrying a [4Fe-4S]2+ cluster + 2 S-Adenosyl-L-methionine + 2 Reduced [2Fe-2S] ferredoxin + 8 H+ <=> Enzyme N6-(dihydrolipoyl)lysine + [Fe-S] cluster scaffold protein + 2 Hydrogen sulfide + 4 Fe2+ + 2 L-Methionine + 2 5'-Deoxyadenosine + 2 Oxidized [2Fe-2S] ferredoxin (R12423, EC 2.8.1.8). Catalysed by lipoyl synthase: lipA (JCM7685_1310).
(3) From the substrate of step 1: Octanoyl-[acp] => [Glycine cleavage system H]-N6-octanoyl-L-lysine. Octanoyl-[acp] + Glycine cleavage system H <=> [Glycine cleavage system H]-N6-octanoyl-L-lysine + Acyl-carrier protein (R12428, EC 2.3.1.181). Catalysed by lipoyl(octanoyl) transferase: lipB.
(4) [Glycine cleavage system H]-N6-octanoyl-L-lysine => Dihydrolipoylprotein. [Glycine cleavage system H]-N6-octanoyl-L-lysine + [Fe-S] cluster scaffold protein carrying a [4Fe-4S]2+ cluster + 2 S-Adenosyl-L-methionine + 2 Reduced [2Fe-2S] ferredoxin + 8 H+ <=> Dihydrolipoylprotein + [Fe-S] cluster scaffold protein + 2 Hydrogen sulfide + 4 Fe2+ + 2 L-Methionine + 2 5'-Deoxyadenosine + 2 Oxidized [2Fe-2S] ferredoxin (R12424, EC 2.8.1.8). Catalysed by lipoyl synthase: lipA.

[Glutathione biosynthesis, glutamate => glutathione (module M00118, complete in this genome)]
(1) L-Glutamate => gamma-L-Glutamyl-L-cysteine. ATP + L-Glutamate + L-Cysteine <=> ADP + Orthophosphate + gamma-L-Glutamyl-L-cysteine (R00894, EC 6.3.2.2). Catalysed by glutamate---cysteine ligase: JCM7685_1077.
(2) gamma-L-Glutamyl-L-cysteine => Glutathione. ATP + gamma-L-Glutamyl-L-cysteine + Glycine <=> ADP + Orthophosphate + Glutathione (R00497, EC 6.3.2.3). Catalysed by glutathione synthase: JCM7685_1712.

[Heme biosynthesis, plants and bacteria, glutamate => heme (module M00121, partly present)]
(1) L-Glutamate => L-Glutamyl-tRNA(Glu). tRNA(Glu) + L-Glutamate + ATP <=> L-Glutamyl-tRNA(Glu) + Diphosphate + AMP (R05578, EC 6.1.1.17). Catalysed by glutamyl-tRNA synthetase: gltX1 (JCM7685_1509), gltX3 (JCM7685_2303).
(2) L-Glutamyl-tRNA(Glu) => (S)-4-Amino-5-oxopentanoate. Reaction R04109. No gene is listed for this step.
(3) (S)-4-Amino-5-oxopentanoate => 5-Aminolevulinate. Reaction R02272. No gene is listed for this step.
(4) 5-Aminolevulinate => Porphobilinogen. 2 5-Aminolevulinate <=> Porphobilinogen + 2 H2O (R00036, EC 4.2.1.24). Catalysed by porphobilinogen synthase: hemB (JCM7685_1924).
(5) Porphobilinogen => Hydroxymethylbilane. 4 Porphobilinogen + H2O <=> Hydroxymethylbilane + 4 Ammonia (R00084, EC 2.5.1.61). Catalysed by hydroxymethylbilane synthase: hemC (JCM7685_2180).
(6) Hydroxymethylbilane => Uroporphyrinogen III. Hydroxymethylbilane <=> Uroporphyrinogen III + H2O (R03165, EC 4.2.1.75). Catalysed by uroporphyrinogen-III synthase: JCM7685_0816.
(7) Uroporphyrinogen III => Coproporphyrinogen III. Uroporphyrinogen III <=> Coproporphyrinogen III + 4 CO2 (R03197, EC 4.1.1.37). Catalysed by uroporphyrinogen decarboxylase: hemE (JCM7685_2181).
(8) Coproporphyrinogen III => Protoporphyrinogen IX. Coproporphyrinogen III + Oxygen <=> Protoporphyrinogen IX + 2 CO2 + 2 H2O (R03220, EC 1.3.3.3). Catalysed by coproporphyrinogen III oxidase: hemF (JCM7685_2018). Alternatively: Coproporphyrinogen III + 2 S-Adenosyl-L-methionine <=> Protoporphyrinogen IX + 2 CO2 + 2 L-Methionine + 2 5'-Deoxyadenosine (R06895, EC 1.3.98.3). Catalysed by oxygen-independent coproporphyrinogen III oxidase: JCM7685_2034.
(9) Protoporphyrinogen IX => Protoporphyrin. Protoporphyrinogen IX + 3 Acceptor <=> Protoporphyrin + 3 Reduced acceptor (R12605, EC 1.3.99.-). Catalysed by protoporphyrinogen IX oxidase: JCM7685_0215.
(10) Protoporphyrin => Heme. Protoporphyrin + Fe2+ <=> Heme + 2 H+ (R00310, EC 4.98.1.1). Catalysed by protoporphyrin/coproporphyrin ferrochelatase: hemH (JCM7685_0327).

[Cobalamin biosynthesis, aerobic, uroporphyrinogen III => precorrin 2 => cobyrinate a,c-diamide (module M00925, partly present)]
(1) Uroporphyrinogen III => Precorrin 2. 2 S-Adenosyl-L-methionine + Uroporphyrinogen III <=> 2 S-Adenosyl-L-homocysteine + Precorrin 2 (R03194, EC 2.1.1.107). Catalysed by uroporphyrin-III C-methyltransferase: JCM7685_0414, nirE (pAMV3p0222).
(2) Precorrin 2 => Precorrin 3A. S-Adenosyl-L-methionine + Precorrin 2 <=> S-Adenosyl-L-homocysteine + Precorrin 3A + H+ (R03948, EC 2.1.1.130). Catalysed by precorrin-2/cobalt-factor-2 C20-methyltransferase: cobI (JCM7685_0436).
(3) Precorrin 3A => Precorrin 3B. Reaction R05217. No gene is listed for this step.
(4) Precorrin 3B => Precorrin 4. S-Adenosyl-L-methionine + Precorrin 3B <=> S-Adenosyl-L-homocysteine + Precorrin 4 (R05180, EC 2.1.1.131). Catalysed by precorrin-3B C17-methyltransferase / cobalt-factor III methyltransferase: cobJ (JCM7685_0435).
(5) Precorrin 4 => Precorrin 5. S-Adenosyl-L-methionine + Precorrin 4 <=> S-Adenosyl-L-homocysteine + Precorrin 5 (R05181, EC 2.1.1.133). Catalysed by precorrin-4/cobalt-precorrin-4 C11-methyltransferase: cobM (JCM7685_0431).
(6) Precorrin 5 => Precorrin 6X. Precorrin 6X + Acetate + S-Adenosyl-L-homocysteine <=> Precorrin 5 + S-Adenosyl-L-methionine + H2O (R05219, EC 2.1.1.152). Catalysed by precorrin-6A synthase: cobF (JCM7685_0429).
(7) Precorrin 6X => Precorrin 6Y. Precorrin 6Y + NADP+ <=> Precorrin 6X + NADPH + H+ (R05150, EC 1.3.1.54). Catalysed by precorrin-6A/cobalt-precorrin-6A reductase: cobK (JCM7685_0434).
(8) Precorrin 6Y => Precorrin 8X. 2 S-Adenosyl-L-methionine + Precorrin 6Y <=> 2 S-Adenosyl-L-homocysteine + Precorrin 8X + CO2 (R05149, EC 2.1.1.132). Catalysed by precorrin-6B C5,15-methyltransferase / cobalt-precorrin-6B C5,C15-methyltransferase: cobL (JCM7685_0433).
(9) Precorrin 8X => Hydrogenobyrinate. Reaction R05177. No gene is listed for this step.
(10) Hydrogenobyrinate => Hydrogenobyrinate a,c diamide. Hydrogenobyrinate + 2 L-Glutamine + 2 ATP + 2 H2O <=> Hydrogenobyrinate a,c diamide + 2 Orthophosphate + 2 L-Glutamate + 2 ADP (R05224, EC 6.3.5.9). Catalysed by cobyrinic acid a,c-diamide synthase: cobB (JCM7685_0430).
(11) Hydrogenobyrinate a,c diamide => Cob(II)yrinate a,c diamide. Hydrogenobyrinate a,c diamide + Cobalt ion + ATP + H2O <=> Cob(II)yrinate a,c diamide + Orthophosphate + ADP + H+ (R05227, EC 6.6.1.2). Catalysed by cobaltochelatase CobN: cobN (JCM7685_0438); cobaltochelatase CobS: cobS (JCM7685_0918); cobaltochelatase CobT: cobT1 (JCM7685_0917).

[Cobalamin biosynthesis, anaerobic, uroporphyrinogen III => sirohydrochlorin => cobyrinate a,c-diamide (module M00924, partly present)]
(1) Uroporphyrinogen III => Precorrin 2. Reaction R03194 (JCM7685_0414, nirE), as in step 1 of module M00925.
(2) Precorrin 2 => Sirohydrochlorin. Reaction R03947. No gene is listed for this step.
(3) Sirohydrochlorin => Cobalt-sirohydrochlorin. Reaction R05807. No gene is listed for this step.
(4) Cobalt-sirohydrochlorin => Cobalt-factor III. Cobalt-sirohydrochlorin + S-Adenosyl-L-methionine <=> Cobalt-factor III + S-Adenosyl-L-homocysteine (R05808, EC 2.1.1.151). Catalysed by precorrin-2/cobalt-factor-2 C20-methyltransferase: cobI.
(5) Cobalt-factor III => Cobalt-precorrin 4. S-Adenosyl-L-methionine + Cobalt-factor III + Reduced acceptor <=> S-Adenosyl-L-homocysteine + Cobalt-precorrin 4 + Acceptor (R11580, EC 2.1.1.272). Catalysed by precorrin-3B C17-methyltransferase / cobalt-factor III methyltransferase: cobJ.
(6) Cobalt-precorrin 4 => Cobalt-precorrin 5A. Cobalt-precorrin 4 + S-Adenosyl-L-methionine <=> Cobalt-precorrin 5A + S-Adenosyl-L-homocysteine (R05810, EC 2.1.1.271). Catalysed by precorrin-4/cobalt-precorrin-4 C11-methyltransferase: cobM.
(7) Cobalt-precorrin 5A => Cobalt-precorrin 5B. Cobalt-precorrin 5A + H2O <=> Cobalt-precorrin 5B + Acetaldehyde (R07772, EC 3.7.1.12). Catalysed by cobalt-precorrin 5A hydrolase: JCM7685_0432.
